Biotin metabolism in Homo sapiens
Subsystem of model_modified (SysBioChalmers/EnzymeConstrained_humanModels), a genome-scale metabolic model of Homo sapiens. It holds 14 reactions and 4 genes.

1. HMR_7662, EC 3.5.1.12
   biocytin + H2O => biotin + lysine  (nucleus)
   Genes: BTD

2. HMR_7663, EC 3.5.1.12
   biocytin + H2O => biotin + lysine  (extracellular)
   Genes: BTD

3. HMR_7661, EC 3.5.1.12
   biocytin + H2O => biotin + lysine  (cytosol)
   Genes: BTD

4. HMR_7668, EC 6.3.4.9, 6.3.4.10, 6.3.4.11, 6.3.4.15
   ATP + biotin + H+ => biotinyl-5-AMP + PPi  (cytosol)
   Genes: HLCS

5. HMR_7670, EC 6.3.4.9, 6.3.4.10, 6.3.4.11, 6.3.4.15
   apoC-lys + biotinyl-5-AMP => AMP + apoC-lys + H+  (cytosol)
   Genes: HLCS

6. HMR_7671, EC 3.4.-.-
   apoC-lys + H2O => m00185c + biocytin  (cytosol)

7. HMR_7669
   m00185c + lysine => apoC-lys + H+ + H2O  (cytosol)

8. HMR_7672, EC 6.3.4.14
   apoC-lys + ATP + HCO3- => ADP + carboxybiotin-carboxyl-carrier + Pi  (cytosol)
   Genes: ACACB or ACACA

9. HMR_7673, EC 6.4.1.2
   acetyl-CoA + carboxybiotin-carboxyl-carrier + H+ => apoC-lys + malonyl-CoA  (cytosol)
   Genes: ACACB or ACACA

10. Apocarboxylase Formation, Mitochondrial (APOCFm)
   lysine + m00185m => H+ + H2O + apoC-lys  (mitochondria)

11. Holocarboxylase Synthestase (Biotin Protein Ligase), Mitochondrial (BTNPLm), EC 3.5.1.12
   apoC-lys + biotinyl-5-AMP => AMP + H+ + apoC-lys  (mitochondria)
   Genes: HLCS

12. Proteolysis of ApoC-Lys-Biotin, Mitochondrial (APOC_LYS_BTNPm)
   H2O + apoC-lys => m00185m + biocytin  (mitochondria)

13. Biotinidase (Biotin), Mitochondrial (BTNDm), EC 3.5.1.12
   H2O + biocytin => lysine + biotin  (mitochondria)
   Genes: BTD
   Evidence: PMID 12459313, 15059618

14. Biotin-[Acetyl Coenzyme A-Carboxylase] Ligase, Mitochondrial (BACCLm), EC 6.3.4.15
   ATP + H+ + biotin => PPi + biotinyl-5-AMP  (mitochondria)
   Genes: HLCS
   Evidence: PMID 12459313, 7842009